698951.3 (emmamglass/bacterialvaginosis_interactions): Streptomycin biosynthesis
Organism: Gardnerella vaginalis 75712
6 reactions and 10 genes.
The model file names no subsystems; reactions are grouped by the subsystem or pathway that their identifiers have in BiGG, VMH, KEGG or MetaCyc, so a group may be only a fragment of its pathway.
Identifiers like gvh:HMPREF9231_1287 are KEGG genes, often of other species, which seem to stand in for this genome's matching genes.

reaction | equation | compartment | EC | gene rule | PMID
rxn38174_c: 1D-myo-inositol-3-phosphate lyase (isomerizing) | 6-O-phosphonato-alpha-D-glucopyranose -> Inositol 3-phosphate | cytosol | 5.5.1.4 | gvh:HMPREF9231_1287 | -
rxn28001_c: Myo-Inositol-1(Or 4)-Monophosphatase | Inositol 3-phosphate + H2O -> Phosphate + L-Inositol | cytosol | 3.1.3.25 | gvg:HMPREF0421_20796 | -
rxn34232_c: Hexokinase | ATP + D-Glucose <-> ADP + H+ + D-glucose-6-phosphate | cytosol | 2.7.1.1, 2.7.1.2 | cth:Cthe_0390 or gvh:HMPREF9231_0053 or art:Arth_0580 or pmo:Pmob_0855 or gvg:HMPREF0421_20897 | -
rxn33715_c: Dttp:Alpha-D-Glucose-1-Phosphate Thymidylyltransferase | TTP + Glucose-1-phosphate <-> PPi + dTDPglucose | cytosol | 2.7.7.24 | gvg:HMPREF0421_20399 | -
rxn33182_c: Dtdp-Glucose 4,6-Dehydratase | dTDPglucose -> dTDP-4-oxo-6-deoxy-D-glucose + H2O | cytosol | 4.2.1.46 | gvh:HMPREF9231_1155 | -
rxn02000_c: dTDP-4-dehydro-6-deoxy-D-glucose 3,5-epimerase | dTDP-4-oxo-6-deoxy-D-glucose <-> dTDP-4-oxo-L-rhamnose | cytosol | 5.1.3.13 | mhos:CXR34_13810 | -

Genes: gvg:HMPREF0421_20796, gvh:HMPREF9231_1155, gvh:HMPREF9231_1287, cth:Cthe_0390, gvh:HMPREF9231_0053, art:Arth_0580, pmo:Pmob_0855, gvg:HMPREF0421_20897, mhos:CXR34_13810, gvg:HMPREF0421_20399